Transport reactions in Homo sapiens (part 18 of 21)
Subsystem of blankName (saracardoso/Metabolic_Models), a genome-scale metabolic model of Homo sapiens. It holds 4034 reactions and 586 genes.

reaction | equation | compartment | EC | gene rule | PMID
MAR11760: Transport of 5Alpha-Androstane-3, 17-Dione, Extracellular | 5alpha-androstane-3,17-dione [cytosol] + ATP [cytosol] + H2O [cytosol] → ADP [cytosol] + H+ [cytosol] + Pi [cytosol] + 5alpha-androstane-3,17-dione [extracellular] | several | - | ABCB1 | 15290871
MAR11857: Transport of Estrone, Extracellular | ATP [cytosol] + estrone [cytosol] + H2O [cytosol] → ADP [cytosol] + H+ [cytosol] + Pi [cytosol] + estrone [extracellular] | several | - | - | 15290871, 11105986
MAR11859: Transport of 2-Hydroxyestrone, Extracellular | 2-hydroxyestrone [cytosol] + ATP [cytosol] + H2O [cytosol] → ADP [cytosol] + H+ [cytosol] + Pi [cytosol] + 2-hydroxyestrone [extracellular] | several | - | - | 15290871, 11105986
MAR11872: Transport of Cholesterol-Ester-Palm, Endoplasmatic Reticulum, within Lipoproteins | cholesterol-ester-palm [endoplasmic reticulum] → cholesterol-ester-palm [cytosol] | several | - | - | 10998465 Closed in the default model.
MAR11873: Transport of Cholesterol-Ester-Palm, Extracellular Space, within Lipoproteins | cholesterol-ester-palm [cytosol] → cholesterol-ester-palm [extracellular] | several | - | - | 10998465 Closed in the default model.
MAR11877: Transport of (24S)-24-Hydroxycholesterol, Endoplasmatic Reticulum, within Lipoproteins | 24-hydroxycholesterol [endoplasmic reticulum] → 24-hydroxycholesterol [cytosol] | several | - | - | 10998465
MAR11878: Transport of (24S)-24-Hydroxycholesterol, Extracellular Space, within Lipoproteins | 24-hydroxycholesterol [cytosol] → 24-hydroxycholesterol [extracellular] | several | - | - | 10998465
MAR11882: Transport of 25-Hydroxycholesterol, Endoplasmatic Reticulum, within Lipoproteins | 25-hydroxycholesterol [endoplasmic reticulum] → 25-hydroxycholesterol [cytosol] | several | - | - | 10998465
MAR11883: Transport of 25-Hydroxycholesterol, Extracellular Space, within Lipoproteins | 25-hydroxycholesterol [cytosol] → 25-hydroxycholesterol [extracellular] | several | - | - | 10998465
MAR11885: Transport of Desmosterol, Endoplasmatic Reticulum, within Lipoproteins | desmosterol [endoplasmic reticulum] → desmosterol [cytosol] | several | - | - | 10998465 Closed in the default model.
MAR11886: Transport of Desmosterol, Extracellular Space, within Lipoproteins | desmosterol [cytosol] → desmosterol [extracellular] | several | - | - | 10998465
MAR11890: Transport of 3-Iodo-L-Tyrosine | 3-iodo-L-tyrosine [cytosol] + Na+ [extracellular] ⇌ Na+ [cytosol] + 3-iodo-L-tyrosine [extracellular] | several | - | - | -
MAR11892: Transport of 3, 5-Diiodo-L-Tyrosine | 3,5-diiodo-L-tyrosine [cytosol] + Na+ [extracellular] ⇌ Na+ [cytosol] + 3,5-diiodo-L-tyrosine [extracellular] | several | - | - | -
MAR11894: Transport of 13-Cis-Retinoate | 13-cis-retinoate [cytosol] ⇌ 13-cis-retinoate [extracellular] | several | - | - | -
MAR11896: Transport of 9-Cis-Retinoate | 9-cis-retinoate [cytosol] ⇌ 9-cis-retinoate [extracellular] | several | - | - | -
MAR11900: 2, 5-Dihydroxybenzoate Diffusion, Cytosol | 2,5-dihydroxybenzoate [cytosol] ⇌ 2,5-dihydroxybenzoate [extracellular] | several | - | - | -
MAR11903: Formyl-N-Acetyl-5-Methoxykynurenamine Diffusion, Cytosol | formyl-N-acetyl-5-methoxykynurenamine [cytosol] ⇌ formyl-N-acetyl-5-methoxykynurenamine [extracellular] | several | - | - | -
MAR11905: Peroxynitrite Diffusion, Cytosol | peroxynitrite [cytosol] ⇌ peroxynitrite [extracellular] | several | - | - | 19267456
MAR11913: Transport of HomocysteineThiolactone | homocysteine-thiolactone [cytosol] ⇌ homocysteine-thiolactone [extracellular] | several | - | - | 22406444
MAR11915: Transport (ATP-Dependent) into Extracellular Space | ATP [cytosol] + gamma-glutamyl-cysteine [cytosol] + H2O [cytosol] → ADP [cytosol] + H+ [cytosol] + Pi [cytosol] + gamma-glutamyl-cysteine [extracellular] | several | - | - | 12897433
MAR11919: Melatonin Diffusion, Cytosol | melatonin [cytosol] → melatonin [extracellular] | several | - | - | 15649735
MAR11921: 6-Hydroxymelatonin Diffusion, Cytosol | 6-hydroxymelatonin [cytosol] → 6-hydroxymelatonin [extracellular] | several | - | - | -
MAR11924: Assumed Passive Diffusion into Extracellular Space | picolinic acid [cytosol] ⇌ picolinic acid [extracellular] | several | - | - | -
MAR11928: Assumed Passive Diffusion into Extracellular Space | uroporphyrin I [cytosol] ⇌ uroporphyrin I [extracellular] | several | - | - | -
MAR11931: Assumed Passive Diffusion into Extracellular Space | porphobilinogen [cytosol] ⇌ porphobilinogen [extracellular] | several | - | - | -
MAR11935: Assumed Passive Diffusion into Extracellular Space | propane-1,2-diol [cytosol] ⇌ propane-1,2-diol [extracellular] | several | - | - | -
MAR11937: Assumed Passive Diffusion into Extracellular Space | S-adenosylmethioninamine [cytosol] → S-adenosylmethioninamine [extracellular] | several | - | - | 12031851 Closed in the default model.
MAR11939: Assumed Passive Diffusion into Extracellular Space | L-xylulose [cytosol] ⇌ L-xylulose [extracellular] | several | - | - | -
MAR11941: Assumed Passive Diffusion into Extracellular Space | D-xylulose [cytosol] ⇌ D-xylulose [extracellular] | several | - | - | -
MAR11943: Assumed Passive Diffusion into Extracellular Space | D-gluconic acid [cytosol] ⇌ D-gluconic acid [extracellular] | several | - | - | -
MAR11944: Assumed Passive Diffusion into Extracellular Space | malonic-dialdehyde [cytosol] ⇌ malonic-dialdehyde [extracellular] | several | - | - | 7132582
MAR11950: Assumed Passive Diffusion into Extracellular Space | imidazole-4-acetate [extracellular] ⇌ imidazole-4-acetate [cytosol] | several | - | - | -
MAR11958: Passive Diffusion into Extracellular Space | sphinganine [extracellular] ⇌ sphinganine [cytosol] | several | - | - | 16009329, 25133174
MAR08737 | sphinganine [cytosol] ⇌ sphinganine [endoplasmic reticulum] | several | - | - | -
MAR11963: Assumed Passive Diffusion into Extracellular Space | 2-arachidonoylglycerol [cytosol] ⇌ 2-arachidonoylglycerol [extracellular] | several | - | - | 16808043, 25817877
MAR11968: Transport (ATP-Dependent) into Extracellular Space | 12,13-hydroxyoctadec-9(z)-enoate [cytosol] + ATP [cytosol] + H2O [cytosol] → ADP [cytosol] + H+ [cytosol] + Pi [cytosol] + 12,13-hydroxyoctadec-9(z)-enoate [extracellular] | several | - | - | 9831619, 5555776, 23104810
MAR11970: Transport (ATP-Dependent) into Extracellular Space | 9,10-hydroxyoctadec-12(Z)-enoate [cytosol] + ATP [cytosol] + H2O [cytosol] → ADP [cytosol] + H+ [cytosol] + Pi [cytosol] + 9,10-hydroxyoctadec-12(Z)-enoate [extracellular] | several | - | - | 9831619, 5555776, 23104810
MAR11973: Transport to Extracellular Space | fructose-1,6-bisphosphate [cytosol] ⇌ fructose-1,6-bisphosphate [extracellular] | several | - | - | -
MAR11976: Transport of Cocaine | cocaine [extracellular] ⇌ cocaine [cytosol] | several | - | - | -
MAR11977: Transport of Cocaine, Endoplasmic Reticulum | cocaine [cytosol] ⇌ cocaine [endoplasmic reticulum] | several | - | - | -
MAR11980: Transport of 5-Amino-2-Oxopentanoic Acid, Peroxisome | 5-amino-2-oxopentanoic acid [peroxisome] ⇌ 5-amino-2-oxopentanoic acid [cytosol] | several | - | - | -
MAR11979: Transport of 5-Amino-2-Oxopentanoic Acid, Extracellular | 5-amino-2-oxopentanoic acid [cytosol] ⇌ 5-amino-2-oxopentanoic acid [extracellular] | several | - | - | -
MAR11981: Transport of Lanosterol, Endoplasmic Reticulum | lanosterol [endoplasmic reticulum] → lanosterol [cytosol] | several | - | - | - Closed in the default model.
MAR11972: Transport of Lanosterol | lanosterol [cytosol] → lanosterol [extracellular] | several | - | - | 10998465
MAR12006: Dopamine 4-0-Sulfate Transport (Diffusion) | Dopamine 4-O-Sulphate [cytosol] → Dopamine 4-O-Sulphate [extracellular] | several | - | - | 23826355
MAR12008: Dopamine 4-O-Glucuronide Transport | ATP [cytosol] + H2O [cytosol] + Dopamine-4-O-Glucuronide [cytosol] → ADP [cytosol] + H+ [cytosol] + Pi [cytosol] + Dopamine-4-O-Glucuronide [extracellular] | several | 3.6.3.44 | ABCC1 | -
MAR12010: Dopamine 3-O-Glucuronide Transport | ATP [cytosol] + H2O [cytosol] + Dopamine-3-O-Glucuronide [cytosol] → ADP [cytosol] + H+ [cytosol] + Pi [cytosol] + Dopamine-3-O-Glucuronide [extracellular] | several | 3.6.3.44 | ABCC1 | 8640791
MAR12013: Transport of 5-S-Glutathionyl-L-Dopa | 5-S-glutathionyl-L-dopa [cytosol] + ATP [cytosol] + H2O [cytosol] → ADP [cytosol] + H+ [cytosol] + Pi [cytosol] + 5-S-glutathionyl-L-dopa [extracellular] | several | 3.6.3.44 | RALBP1 or ABCC1 | 9164836
MAR12016: Transport of 5-S-Cysteinyldopa | 5-S-cysteinyldopa [cytosol] → 5-S-cysteinyldopa [extracellular] | several | - | - | - Closed in the default model.
MAR12025: Transport of 4-S-Glutathionyl-5, 6-Dihydroxyindoline | ATP [cytosol] + H2O [cytosol] + 4-S-Glutathionyl-5,6-Dihydroxyindoline [cytosol] → ADP [cytosol] + H+ [cytosol] + Pi [cytosol] + 4-S-Glutathionyl-5,6-Dihydroxyindoline [extracellular] | several | - | - | -
MAR12027: Transport of 5-S-Cysteinyldopamine | 5-S-Cysteinyldopamine [cytosol] → 5-S-Cysteinyldopamine [extracellular] | several | - | - | - Closed in the default model.
MAR12029: Transport of 5-S-Glutathionyl-Dopamine | 5-S-glutathionyl-dopamine [cytosol] + ATP [cytosol] + H2O [cytosol] → ADP [cytosol] + H+ [cytosol] + Pi [cytosol] + 5-S-glutathionyl-dopamine [extracellular] | several | 3.6.3.44 | RALBP1 or ABCC1 | -
MAR12031: Transport of 6, 7-Dihydroxy-1, 2, 3, 4-Tetrahydroisoquinoline | 6,7-dihydroxy-1,2,3,4-tetrahydroisoquinoline [cytosol] → 6,7-dihydroxy-1,2,3,4-tetrahydroisoquinoline [extracellular] | several | - | - | 8420138 Closed in the default model.
MAR12033: Transport of 6, 7-Dihydroxy-1, 2, 3, 4-Tetrahydroisoquinoline | 1,2-dehydrosalsolinol [cytosol] → 1,2-dehydrosalsolinol [extracellular] | several | - | - | 8420138 Closed in the default model.
MAR12045: Ganglioside Ga1 (Asialo Gm1) Endocytosis | GA1 [extracellular] → GA1 [lysosome] | several | - | - | -
MAR12048: Lactosylceramide Endocytosis | Galactosyl Glucosyl Ceramide [extracellular] → Galactosyl Glucosyl Ceramide [Golgi apparatus] | several | - | - | - Closed in the default model.
MAR12049: Lactosylceramide Endocytosis | Galactosyl Glucosyl Ceramide [extracellular] → Galactosyl Glucosyl Ceramide [lysosome] | several | - | - | - Closed in the default model.
MAR12051: Ganglioside Gd3 Endocytosis | GD3 [extracellular] → GD3 [Golgi apparatus] | several | - | - | -
MAR12052: Ganglioside Gd3 Endocytosis | GD3 [extracellular] → GD3 [lysosome] | several | - | - | -
MAR12122: Transport of Gd3, Lysosomal | GD3 [lysosome] → GD3 [cytosol] | several | - | - | -
MAR12058: Ganglioside Gm1 Endocytosis | Ganglioside Gm1 [extracellular] → Ganglioside Gm1 [lysosome] | several | - | - | - Closed in the default model.
MAR12059: Ganglioside Gm2 Endocytosis | GM2 [extracellular] → GM2 [Golgi apparatus] | several | - | - | -
MAR12060: Ganglioside Gm2 Endocytosis | GM2 [extracellular] → GM2 [lysosome] | several | - | - | -
MAR12090: Omega Hydroxy Testosterone Transport | 19-hydroxytestosterone [cytosol] ⇌ 19-hydroxytestosterone [endoplasmic reticulum] | several | - | - | -
MAR12091: UDPgalactose Transport (Nuclear) | UDP-galactose [cytosol] → UDP-galactose [nucleus] | several | - | - | - Closed in the default model.
MAR12092: UDPgalactose Transport, Endoplasmatic Reticulum | UDP-galactose [cytosol] → UDP-galactose [endoplasmic reticulum] | several | - | - | - Closed in the default model.
MAR12093: Fatty Acid Intracellular Transport, Mitochondrial | (9Z,12Z,15Z,18Z)-tetracosatetraenoyl-CoA [cytosol] ⇌ (9Z,12Z,15Z,18Z)-tetracosatetraenoyl-CoA [mitochondria] | several | - | - | -
MAR12094: Fatty Acid Intracellular Transport, Mitochondrial | (6Z,9Z,12Z,15Z,18Z)-tetracosapentaenoyl-CoA [cytosol] ⇌ (6Z,9Z,12Z,15Z,18Z)-tetracosapentaenoyl-CoA [mitochondria] | several | - | - | -
MAR12095: Fatty Acid Intracellular Transport, Mitochondrial | (9Z,12Z,15Z,18Z,21Z)-tetracosapentaenoyl-CoA [cytosol] ⇌ (9Z,12Z,15Z,18Z,21Z)-tetracosapentaenoyl-CoA [mitochondria] | several | - | - | -
MAR12113: Transport of 3, 4-Dihydroxyphenylethanol via Passive Diffusion | 3,4-Dihydroxyphenylethanol [extracellular] ⇌ 3,4-Dihydroxyphenylethanol [cytosol] | several | - | - | -
MAR12115: Galactocerebroside Intracellular Transport | D-galactosyl-N-acylsphingosine [cytosol] ⇌ D-galactosyl-N-acylsphingosine [endoplasmic reticulum] | several | - | - | -
MAR12116: Galactocerebroside Intracellular Transport | D-galactosyl-N-acylsphingosine [cytosol] → D-galactosyl-N-acylsphingosine [nucleus] | several | - | - | - Closed in the default model.
MAR12117: Ceramide Transport Protei | ceramide pool [cytosol] → ceramide pool [nucleus] | several | - | - | - Closed in the default model.
MAR12118: Transport of Gd1A | GD1a [Golgi apparatus] → GD1a [cytosol] | several | - | - | - Closed in the default model.
MAR12120: ADP/ATP Transporter, Golgi | ADP [Golgi apparatus] + ATP [cytosol] → ADP [cytosol] + ATP [Golgi apparatus] | several | - | - | - Closed in the default model.
MAR12121: Transport of Gd1B | GD1b [cytosol] ⇌ GD1b [lysosome] | several | - | - | -
MAR12124: Adenosine 3', 5'-Bisphosphate Lysosome Transport | PAP [lysosome] → PAP [cytosol] | several | - | - | - Closed in the default model.
MAR12169: Glucuronidated bile acid excretion (CA-24G) | ATP [cytosol] + H2O [cytosol] + Cholic acid-24glucuronide, CA-24G [cytosol] → ADP [cytosol] + H+ [cytosol] + Pi [cytosol] + Cholic acid-24glucuronide, CA-24G [extracellular] | several | - | ABCC2 or ABCC3 or ABCG2 | 10529008, 25210150 Closed in the default model.
MAR12170: Glucuronidated Compound Transport (CA-24G) | Cholic acid-24glucuronide, CA-24G [cytosol] → Cholic acid-24glucuronide, CA-24G [endoplasmic reticulum] | several | - | - | - Closed in the default model.
MAR12176: Glucuronidated bile acid excretion (CDCA-24G) | ATP [cytosol] + H2O [cytosol] + Chenodeoxycholic acid-24glucuronide, CDCA-24G [cytosol] → ADP [cytosol] + H+ [cytosol] + Pi [cytosol] + Chenodeoxycholic acid-24glucuronide, CDCA-24G [extracellular] | several | - | ABCC2 or ABCB11 or ABCC3 or ABCG2 | 10529008, 25210150 Closed in the default model.
MAR12177: Glucuronidated Compound Transport (CDCA-24G) | Chenodeoxycholic acid-24glucuronide, CDCA-24G [cytosol] → Chenodeoxycholic acid-24glucuronide, CDCA-24G [endoplasmic reticulum] | several | - | - | - Closed in the default model.
MAR12180: Glucuronidated bile acid excretion (CDCA-3G) | ATP [cytosol] + H2O [cytosol] + Chenodeoxycholic acid-3glucuronide, CDCA-3G [cytosol] → ADP [cytosol] + H+ [cytosol] + Pi [cytosol] + Chenodeoxycholic acid-3glucuronide, CDCA-3G [extracellular] | several | - | ABCC2 or ABCB11 or ABCC3 or ABCG2 | 10529008, 25210150 Closed in the default model.
MAR12181: Glucuronidated Compound Transport (CDCA-3G) | Chenodeoxycholic acid-3glucuronide, CDCA-3G [cytosol] → Chenodeoxycholic acid-3glucuronide, CDCA-3G [endoplasmic reticulum] | several | - | - | - Closed in the default model.
MAR12189: Glucuronidated bile acid excretion (DCA-24g) | ATP [cytosol] + H2O [cytosol] + Deoxycholic acid-24glucuronide, CDA-24G [cytosol] → ADP [cytosol] + H+ [cytosol] + Pi [cytosol] + Deoxycholic acid-24glucuronide, CDA-24G [extracellular] | several | - | ABCC2 or ABCB11 or ABCC3 or ABCG2 | 10529008, 25210150 Closed in the default model.
MAR12190: Glucuronidated Compound Transport (DCA-24g) | Deoxycholic acid-24glucuronide, CDA-24G [cytosol] → Deoxycholic acid-24glucuronide, CDA-24G [endoplasmic reticulum] | several | - | - | - Closed in the default model.
MAR12193: Glucuronidated bile acid excretion (DCA-3G) | ATP [cytosol] + H2O [cytosol] + Deoxycholic acid-3glucuronide, CDA-3G [cytosol] → ADP [cytosol] + H+ [cytosol] + Pi [cytosol] + Deoxycholic acid-3glucuronide, CDA-3G [extracellular] | several | - | ABCC2 or ABCB11 or ABCC3 or ABCG2 | 10529008, 25210150 Closed in the default model.
MAR12194: Glucuronidated Compound Transport (DCA-3G) | Deoxycholic acid-3glucuronide, CDA-3G [cytosol] → Deoxycholic acid-3glucuronide, CDA-3G [endoplasmic reticulum] | several | - | - | - Closed in the default model.
MAR12248: Glucuronidated bile acid excretion (HCA-24G) | ATP [cytosol] + H2O [cytosol] + Hyocholic acid-24glucuronide, HCA-24G [cytosol] → ADP [cytosol] + H+ [cytosol] + Pi [cytosol] + Hyocholic acid-24glucuronide, HCA-24G [extracellular] | several | - | ABCC2 or ABCB11 or ABCC3 or ABCG2 | 10529008, 25210150 Closed in the default model.
MAR12249: Glucuronidated Compound Transport (HCA-24G) | Hyocholic acid-24glucuronide, HCA-24G [cytosol] → Hyocholic acid-24glucuronide, HCA-24G [endoplasmic reticulum] | several | - | - | - Closed in the default model.
MAR12252: Glucuronidated bile acid excretion (HCA-6G) | ATP [cytosol] + H2O [cytosol] + Hyocholic acid-6glucuronide, HCA-6G [cytosol] → ADP [cytosol] + H+ [cytosol] + Pi [cytosol] + Hyocholic acid-6glucuronide, HCA-6G [extracellular] | several | - | ABCC2 or ABCB11 or ABCC3 or ABCG2 | 10529008, 25210150 Closed in the default model.
MAR12253: Glucuronidated Compound Transport (HCA-6G) | Hyocholic acid-6glucuronide, HCA-6G [cytosol] → Hyocholic acid-6glucuronide, HCA-6G [endoplasmic reticulum] | several | - | - | - Closed in the default model.
MAR12256: Glucuronidated bile acid excretion (HDCA-24G) | ATP [cytosol] + H2O [cytosol] + Hyodeoxycholic acid-24glucuronide, HDCA-24G [cytosol] → ADP [cytosol] + H+ [cytosol] + Pi [cytosol] + Hyodeoxycholic acid-24glucuronide, HDCA-24G [extracellular] | several | - | ABCC2 or ABCB11 or ABCC3 or ABCG2 | 10529008, 25210150 Closed in the default model.
MAR12257: Glucuronidated Compound Transport (HDCA-24G) | Hyodeoxycholic acid-24glucuronide, HDCA-24G [cytosol] → Hyodeoxycholic acid-24glucuronide, HDCA-24G [endoplasmic reticulum] | several | - | - | - Closed in the default model.
MAR12260: Glucuronidated bile acid excretion (HDCA-6G) | ATP [cytosol] + H2O [cytosol] + Hyodeoxycholic acid-6glucuronide, HDCA-6G [cytosol] → ADP [cytosol] + H+ [cytosol] + Pi [cytosol] + Hyodeoxycholic acid-6glucuronide, HDCA-6G [extracellular] | several | - | ABCC2 or ABCB11 or ABCC3 or ABCG2 | 10529008, 25210150 Closed in the default model.
MAR12261: Glucuronidated Compound Transport (HDCA-6G) | Hyodeoxycholic acid-6glucuronide, HDCA-6G [cytosol] → Hyodeoxycholic acid-6glucuronide, HDCA-6G [endoplasmic reticulum] | several | - | - | - Closed in the default model.
MAR12274: Glucuronidated bile acid excretion (LCA-24G) | ATP [cytosol] + H2O [cytosol] + Lithocholic acid-24glucuronide, CDCA-24G [cytosol] → ADP [cytosol] + H+ [cytosol] + Pi [cytosol] + Lithocholic acid-24glucuronide, CDCA-24G [extracellular] | several | - | ABCC2 or ABCB11 or ABCC3 or ABCG2 | 10529008, 25210150 Closed in the default model.
MAR12275: Glucuronidated Compound Transport (LCA-24G) | Lithocholic acid-24glucuronide, CDCA-24G [cytosol] → Lithocholic acid-24glucuronide, CDCA-24G [endoplasmic reticulum] | several | - | - | - Closed in the default model.
MAR12278: Glucuronidated bile acid excretion (LCA-3G) | ATP [cytosol] + H2O [cytosol] + Lithocholic acid-3glucuronide, CDCA-3G [cytosol] → ADP [cytosol] + H+ [cytosol] + Pi [cytosol] + Lithocholic acid-3glucuronide, CDCA-3G [extracellular] | several | - | ABCC2 or ABCB11 or ABCC3 or ABCG2 | 10529008, 25210150 Closed in the default model.
MAR12279: Glucuronidated Compound Transport (LCA-3G) | Lithocholic acid-3glucuronide, CDCA-3G [cytosol] → Lithocholic acid-3glucuronide, CDCA-3G [endoplasmic reticulum] | several | - | - | - Closed in the default model.
MAR12283: Bile salt transport (hyodeoxycholic acid) | hyodeoxycholate [cytosol] → hyodeoxycholate [endoplasmic reticulum] | several | - | - | 15975683 Closed in the default model.
MAR13029: 1A25HVITD2tm | 1-alpha,25-dihydroxyvitamin D2 [mitochondria] → 1-alpha,25-dihydroxyvitamin D2 [cytosol] | several | - | - | - Closed in the default model.
MAR13028: 1A25HVITD2t | 1-alpha,25-dihydroxyvitamin D2 [cytosol] → 1-alpha,25-dihydroxyvitamin D2 [extracellular] | several | - | - | - Closed in the default model.
MAR13080: Htmi | H+ [inner mitochondria] → H+ [mitochondria] | several | - | SLC25A14 or UCP1 or SLC25A27 or UCP3 or UCP2 | - Closed in the default model.
MAR10023 | biomass [cytosol] → biomass [extracellular] | several | - | - | -
MAR10040: acyl-CoA pool transport (Cytosol to Peroxisome) | acyl-CoA pool [cytosol] ⇌ acyl-CoA pool [peroxisome] | several | - | - | -
MAR10042: TAG-chylomicron pool transport (Cytosol to Extracellular) | TAG-chylomicron pool [cytosol] → TAG-chylomicron pool [extracellular] | several | - | - | -
MAR10043: TAG-chylomicron pool transport (Cytosol to Lysosome) | TAG-chylomicron pool [cytosol] ⇌ TAG-chylomicron pool [lysosome] | several | - | - | -
MAR10044: 1,2-diacylglycerol-LD-PC pool transport(Cytosol to Golgi apparatus) | 1,2-diacylglycerol-LD-PC pool [cytosol] → 1,2-diacylglycerol-LD-PC pool [Golgi apparatus] | several | - | - | - Closed in the default model.
MAR10045: 1,2-diacylglycerol-LD-PC pool transport(Cytosol to Nucleus) | 1,2-diacylglycerol-LD-PC pool [cytosol] ⇌ 1,2-diacylglycerol-LD-PC pool [nucleus] | several | - | - | -
MAR10046: 1,2-diacylglycerol-LD-PC pool transport(Cytosol to Extracellular) | 1,2-diacylglycerol-LD-PC pool [cytosol] → 1,2-diacylglycerol-LD-PC pool [extracellular] | several | - | - | - Closed in the default model.
MAR10048: 1,2-diacylglycerol-LD-PI pool transport(Cytosol to Extracellular) | 1,2-diacylglycerol-LD-PI pool [cytosol] → 1,2-diacylglycerol-LD-PI pool [nucleus] | several | - | - | - Closed in the default model.
MAR10049: CDP-diacylglycerol-CL pool transport(Cytosol to Mitochondria) | CDP-diacylglycerol-CL pool [cytosol] ⇌ CDP-diacylglycerol-CL pool [mitochondria] | several | - | - | -
MAR10050: fatty acid-chylomicron pool transport(Cytosol to Extracellular) | fatty acid-chylomicron pool [cytosol] → fatty acid-chylomicron pool [extracellular] | several | - | - | -
MAR10051: fatty acid-VLDL pool transport(Cytosol to Extracellular) | fatty acid-VLDL pool [cytosol] → fatty acid-VLDL pool [extracellular] | several | - | - | -
MAR10053: phosphatidate-LD-PI pool transport(Cytosol to Mitochondria) | phosphatidate-LD-PI pool [cytosol] → phosphatidate-LD-PI pool [mitochondria] | several | - | - | - Closed in the default model.
MAR10054: phosphatidate-LD-PI pool transport(Cytosol to Endoplasmic reticulum) | phosphatidate-LD-PI pool [cytosol] ⇌ phosphatidate-LD-PI pool [endoplasmic reticulum] | several | - | - | -
MAR10058: protein transport (Cytosol to Endoplasmic reticulum) | [protein] [cytosol] ⇌ [protein] [endoplasmic reticulum] | several | - | - | -
MAR10059: N-formyl-L-glutamate transport (Cytosol to Extracellular) | N-formyl-L-glutamate [cytosol] → N-formyl-L-glutamate [extracellular] | several | - | - | - Closed in the default model.
MAR10100 | ATP [cytosol] + H2O [cytosol] + taurodehydrocholic acid [cytosol] → ADP [cytosol] + H+ [cytosol] + Pi [cytosol] + taurodehydrocholic acid [extracellular] | several | - | ABCB11 or ABCC3 | 17404808, 19498215 Closed in the default model.
MAR10101 | ATP [cytosol] + H2O [cytosol] + taurohyocholic acid [cytosol] → ADP [cytosol] + H+ [cytosol] + Pi [cytosol] + taurohyocholic acid [extracellular] | several | - | ABCB11 or ABCC3 | 17404808, 19498215 Closed in the default model.
MAR10102 | ATP [cytosol] + H2O [cytosol] + glycohyocholic acid [cytosol] → ADP [cytosol] + H+ [cytosol] + Pi [cytosol] + glycohyocholic acid [extracellular] | several | - | ABCB11 or ABCC3 | 17404808, 19498215 Closed in the default model.
MAR10109 | ATP [cytosol] + H2O [cytosol] + glycodehydrocholic acid [cytosol] → ADP [cytosol] + H+ [cytosol] + Pi [cytosol] + glycodehydrocholic acid [extracellular] | several | - | ABCB11 or ABCC3 | 17404808, 19498215 Closed in the default model.
MAR10117 | ATP [cytosol] + H2O [cytosol] + tauro-omega-muricholic acid [cytosol] → ADP [cytosol] + H+ [cytosol] + Pi [cytosol] + tauro-omega-muricholic acid [extracellular] | several | - | ABCB11 or ABCC3 | 17404808, 19498215 Closed in the default model.
MAR10126 | ATP [cytosol] + H2O [cytosol] + glycohyodeoxycholic acid [cytosol] → ADP [cytosol] + H+ [cytosol] + Pi [cytosol] + glycohyodeoxycholic acid [extracellular] | several | - | ABCB11 or ABCC3 | 17404808, 19498215 Closed in the default model.
MAR00025 | activation-ppara [nucleus] → activation-ppara [cytosol] | several | - | ME1 or TRIB3 or SULT2A1 or HMGCS1 or G0S2 or SLC27A1 or GLIPR1 or RGL1 or TNFRSF21 or TIAM2 or PLIN2 or NPAS2 or TXNRD1 | 12505311, 14999402, 19710929, 17604218, 16476485, 18288277, 16503871, 10529898, 11330046 Closed in the default model.
MAR00030 | activation-ppara [cytosol] → activation-ppara [nucleus] | several | - | PDK4 or ABCB4 or FAS or SREBF1 or SCD or PLTP or SULT2A1 or CBX1 or CPT1A or APOA5 or EHHADH or ACADM or APOA1 or SLC27A1 or HMGCS2 or FADS2 or CD36 or MTTP or PLIN2 or FADS1 or ACSL1 or UGT2B4 or CPT2 or APOA2 or ACOX1 or FABP1 or ABCA1 or PLIN1 or PEX11A or SLC27A4 or GPD1 or ANGPTL4 or FASN or LPL or CIDEA or PNPLA2 or DGAT1 or PDIA2 or CYP4A11 or ACACA | 12505311, 14999402, 19710929, 17604218, 16476485, 18288277, 16503871, 10529898, 11330046 Closed in the default model.
MAR01592 | 7alpha,12alpha-dihydroxycholest-4-en-3-one [endoplasmic reticulum] + ATP [endoplasmic reticulum] + H2O [endoplasmic reticulum] → 7alpha,12alpha-dihydroxycholest-4-en-3-one [cytosol] + ADP [endoplasmic reticulum] + H+ [endoplasmic reticulum] + Pi [endoplasmic reticulum] | several | - | - | 12543708 Closed in the default model.
MAR01593 | 7alpha,12alpha-dihydroxycholest-4-en-3-one [cytosol] ⇌ 7alpha,12alpha-dihydroxycholest-4-en-3-one [endoplasmic reticulum] | several | - | - | 12543708
MAR11386: Transport of 7Alpha, 12Alpha-Dihydroxycholest-4-En-3-One, Active Transport | 7alpha,12alpha-dihydroxycholest-4-en-3-one [cytosol] + ATP [cytosol] + H2O [cytosol] → ADP [cytosol] + H+ [cytosol] + Pi [cytosol] + 7alpha,12alpha-dihydroxycholest-4-en-3-one [extracellular] | several | - | ABCB11 or ABCC3 or ABCC11 | 19498215 Closed in the default model.
MAR09581 | guanidine [cytosol] → guanidine [extracellular] | several | - | SLC22A3 or SLC22A1 | - Closed in the default model.
MAR09582 | guanidine [extracellular] + H+ [extracellular] → guanidine [cytosol] + H+ [cytosol] | several | - | SLC47A1 or SLC47A2 | - Closed in the default model.
MAR09583 | metformin [cytosol] → metformin [extracellular] | several | - | SLC22A2 or SLC22A1 | - Closed in the default model.
MAR09584 | H+ [extracellular] + metformin [extracellular] → H+ [cytosol] + metformin [cytosol] | several | - | SLC47A1 or SLC47A2 | - Closed in the default model.
MAR00018 | cholesterol [cytosol] ⇌ cholesterol [extracellular] | several | - | NPC1L1 | -
MAR00019 | cholesterol-ester pool [extracellular] → cholesterol-ester pool [lysosome] | several | - | SCARB1 | -
MAR03597 | cholesterol-ester pool [lysosome] → cholesterol-ester pool [endoplasmic reticulum] | several | - | - | -
MAR00020 | cholesterol-ester pool [cytosol] ⇌ cholesterol-ester pool [endoplasmic reticulum] | several | - | - | -
MAR00444 | glycerol [cytosol] → glycerol [extracellular] | several | - | AQP7 or AQP3 or AQP7B | 9124577 Closed in the default model.
MAR09890: Water And Glycerol Transport by Aqp | glycerol [extracellular] + H2O [extracellular] ⇌ glycerol [cytosol] + H2O [cytosol] | several | - | AQP9 or AQP10 or AQP7 or AQP3 | -
MAR00446 | glycerol [cytosol] ⇌ glycerol [mitochondria] | several | - | - | 9124577
MAR00469 | ATP [cytosol] + H2O [cytosol] + PE-LD pool [cytosol] → ADP [cytosol] + H+ [cytosol] + PE-LD pool [extracellular] + Pi [cytosol] | several | - | - | 12663868, 16622704, 17404808 Closed in the default model.
MAR01594: Phosphatidylethanolamine Flippase | ATP [cytosol] + H2O [cytosol] + PE-LD pool [extracellular] → ADP [cytosol] + H+ [cytosol] + PE-LD pool [cytosol] + Pi [cytosol] | several | 3.6.3.1 | ABCB4 or ATP8A1 or ATP10A | 10198212, 10856717, 11353404 Closed in the default model.
MAR08528 | PE-LD pool [cytosol] ⇌ PE-LD pool [mitochondria] | several | - | - | -
MAR00464 | PE-LD pool [cytosol] → PE-LD pool [endoplasmic reticulum] | several | - | - | - Closed in the default model.
MAR01596: Phosphatidylethanolamine Flippase | ATP [cytosol] + H2O [cytosol] + PE-LD pool [cytosol] → ADP [cytosol] + H+ [cytosol] + PE-LD pool [mitochondria] + Pi [cytosol] | several | 3.6.3.1 | ATP8A1 or ATP10A | 10198212, 10856717, 11353404
MAR01601: Phosphatidylethanolamine Transport | PE-LD pool [extracellular] ⇌ PE-LD pool [cytosol] | several | 2.3.1.12 | - | 11591435, 12814641, 15599942, 1679347, 7487879, 8188243
MAR01910 | ATP [endoplasmic reticulum] + cholesterol [endoplasmic reticulum] + H2O [endoplasmic reticulum] → ADP [endoplasmic reticulum] + cholesterol [cytosol] + H+ [endoplasmic reticulum] + Pi [endoplasmic reticulum] | several | - | - | 15209530 Closed in the default model.
MAR01911 | ATP [cytosol] + cholesterol [cytosol] + H2O [cytosol] → ADP [cytosol] + cholesterol [extracellular] + H+ [cytosol] + Pi [cytosol] | several | - | (ABCG5 and ABCG8) or ABCA1 or ABCG1 | 12663868, 16622704, 17404808 Closed in the default model.
MAR01919 | cholesterol + PAPS → cholesterol-sulfate + H+ + PAP | cytosol | 2.8.2.2 | SULT2B1 or SULT1A3 | -
MAR07949 | cholesterol-sulfate [cytosol] ⇌ cholesterol-sulfate [endoplasmic reticulum] | several | - | - | -
MAR11888: Transport of Cholesterol Sulfate, Extracellular Space, within Lipoproteins | cholesterol-sulfate [cytosol] → cholesterol-sulfate [extracellular] | several | - | - | 10998465
MAR01915 | cholesterol [cytosol] → cholesterol [mitochondria] | several | - | - | - Closed in the default model.
MAR05046 | cholesterol [lysosome] ⇌ cholesterol [mitochondria] | several | - | STARD3 | -
MAR01917 | cholesterol [cytosol] ⇌ cholesterol [lysosome] | several | - | HDLBP or NPC1 | -
MAR05045 | cholesterol [lysosome] → cholesterol [endoplasmic reticulum] | several | - | - | - Closed in the default model.
MAR01530 | cholesterol [cytosol] ⇌ cholesterol [endoplasmic reticulum] | several | - | - | -
MAR00123: Cholesterol Intracellular Transport | cholesterol [endoplasmic reticulum] → cholesterol [mitochondria] | several | - | - | 12370263, 12770731 Closed in the default model.
MAR02221: ATP-Binding Cassette (ABC) Tcdb:3.A.1.204.5 | ATP [endoplasmic reticulum] + cholesterol [endoplasmic reticulum] + H2O [endoplasmic reticulum] → ADP [endoplasmic reticulum] + cholesterol [extracellular] + H+ [endoplasmic reticulum] + Pi [endoplasmic reticulum] | several | - | ABCG5 and ABCG8 | 15209530 Closed in the default model.
MAR01916 | cholesterol [cytosol] ⇌ cholesterol [Golgi apparatus] | several | - | HDLBP or NPC1 | -
MAR08661 | ATP [cytosol] + cholesterol [Golgi apparatus] + H2O [cytosol] → ADP [cytosol] + cholesterol [cytosol] + H+ [cytosol] + Pi [cytosol] | several | - | ABCA1 | -
MAR04321 | fructose [cytosol] ⇌ fructose [extracellular] | several | - | SLC2A9 or SLC2A11 or SLC2A8 or SLC2A5 or SLC2A2 or SLC2A7 | 12750891
MAR08872 | fructose [extracellular] + Na+ [extracellular] → fructose [cytosol] + Na+ [cytosol] | several | - | SLC5A9 | - Closed in the default model.
MAR04844 | adenosine [cytosol] + inosine [extracellular] ⇌ adenosine [extracellular] + inosine [cytosol] | several | 2.3.1.85 | FASN | 1550832, 8438778
MAR04845 | adenosine [extracellular] + Na+ [extracellular] → adenosine [cytosol] + Na+ [cytosol] | several | - | SLC28A2 or SLC28A1 or SLC28A3 | 12856181, 10772724 Closed in the default model.
MAR05032 | adenosine [cytosol] → adenosine [extracellular] | several | - | SLC29A1 or SLC29A4 or SLC29A2 | 12838422, 12006583, 14747464, 16595656, 17187757, 17279066, 7479738 Closed in the default model.
MAR06355 | adenosine [extracellular] + 2 Na+ [extracellular] → adenosine [cytosol] + 2 Na+ [cytosol] | several | - | SLC28A3 | 12856181 Closed in the default model.
MAR05031 | adenosine [cytosol] ⇌ adenosine [mitochondria] | several | - | SLC29A1 | 12838422, 12006583, 14747464, 16595656, 17187757, 17279066, 7479738
MAR07714 | adenosine [cytosol] → adenosine [lysosome] | several | - | SLC29A3 | - Closed in the default model.
MAR11395: Adenosine Transport Cnt3 | adenosine [extracellular] + H+ [extracellular] → adenosine [cytosol] + H+ [cytosol] | several | - | SLC29A4 or SLC28A3 | - Closed in the default model.
MAR05042 | inosine [cytosol] → inosine [extracellular] | several | - | SLC29A1 or SLC29A2 | 12838422, 12006583, 14747464, 16595656, 17187757, 17279066, 7479738 Closed in the default model.
MAR06353 | inosine [extracellular] + Na+ [extracellular] → inosine [cytosol] + Na+ [cytosol] | several | - | SLC28A2 or SLC28A3 | 12856181, 10772724 Closed in the default model.
MAR06357 | inosine [extracellular] + 2 Na+ [extracellular] → inosine [cytosol] + 2 Na+ [cytosol] | several | - | SLC28A3 | 12856181 Closed in the default model.
MAR11415: Inosine Transport in via Proton Symport, Reversible | H+ [extracellular] + inosine [extracellular] → H+ [cytosol] + inosine [cytosol] | several | - | SLC28A3 | - Closed in the default model.
MAR04861 | inositol [cytosol] ⇌ inositol [extracellular] | several | - | SLC2A13 | 10785372, 1313850, 1992775, 3085711, 7822436, 8240303
MAR08911 | inositol [extracellular] + Na+ [extracellular] → inositol [cytosol] + Na+ [cytosol] | several | - | SLC5A3 | -
MAR04860 | inositol [cytosol] → inositol [endoplasmic reticulum] | several | - | - | 10785372, 1313850, 1992775, 3085711, 7822436, 8240303 Closed in the default model.
MAR08912 | inositol [extracellular] + 2 Na+ [extracellular] → inositol [cytosol] + 2 Na+ [cytosol] | several | - | SLC5A11 or SLC5A3 | -
MAR09611 | H+ [extracellular] + inositol [extracellular] → H+ [cytosol] + inositol [cytosol] | several | - | SLC2A13 | -
MAR04958 | ribose [cytosol] ⇌ ribose [extracellular] | several | - | - | 15234337
MAR01707: Ribose Transport in via Proton Symporter | H+ [extracellular] + ribose [extracellular] → H+ [cytosol] + ribose [cytosol] | several | - | - | 15234337 Closed in the default model.
MAR04983 | Na+ [extracellular] + thymidine [extracellular] → Na+ [cytosol] + thymidine [cytosol] | several | - | SLC28A1 | 12856181, 10772724 Closed in the default model.
MAR05034 | thymidine [cytosol] ⇌ thymidine [extracellular] | several | - | SLC29A1 or SLC29A2 | 12838422, 12006583, 14747464, 16595656, 17187757, 17279066, 7479738
MAR06356 | 2 Na+ [extracellular] + thymidine [extracellular] → 2 Na+ [cytosol] + thymidine [cytosol] | several | - | SLC28A3 | 12856181 Closed in the default model.
MAR05033 | thymidine [cytosol] → thymidine [mitochondria] | several | - | SLC29A1 | 12838422, 12006583, 14747464, 16595656, 17187757, 17279066, 7479738 Closed in the default model.
MAR07726 | thymidine [cytosol] → thymidine [lysosome] | several | - | SLC29A3 | - Closed in the default model.
MAR11417: Thymidine Transport in via Proton Symport Reversible | H+ [extracellular] + thymidine [extracellular] → H+ [cytosol] + thymidine [cytosol] | several | - | SLC28A3 | - Closed in the default model.
MAR04989 | nicotinate [cytosol] ⇌ nicotinate [extracellular] | several | - | - | 17928533
MAR07154: Transport of Nicotinate | H+ [extracellular] + nicotinate [extracellular] → H+ [cytosol] + nicotinate [cytosol] | several | - | SLC22A13 | 18411268, 15728713 Closed in the default model.
MAR09896: Nicotinate Transport by Smct1 | Na+ [extracellular] + nicotinate [extracellular] → Na+ [cytosol] + nicotinate [cytosol] | several | - | SLC5A8 | - Closed in the default model.
MAR04992 | creatine [cytosol] ⇌ creatine [extracellular] | several | - | SLC6A8 | 11165387, 12110547, 12145274, 15918910, 3896131, 9386672
MAR08429 | creatine [extracellular] + 2 Na+ [extracellular] → creatine [cytosol] + 2 Na+ [cytosol] | several | - | SLC6A8 | - Closed in the default model.
MAR08428 | creatine [cytosol] → creatine [mitochondria] | several | - | - | - Closed in the default model.
MAR05003 | cytidine [cytosol] ⇌ cytidine [extracellular] | several | - | SLC29A1 or SLC29A2 | 12838422, 12006583, 14747464, 16595656, 17187757, 17279066, 7479738
MAR05038 | cytidine [extracellular] + Na+ [extracellular] → cytidine [cytosol] + Na+ [cytosol] | several | - | SLC28A1 | 12856181, 10772724 Closed in the default model.
MAR07723 | cytidine [cytosol] ⇌ cytidine [mitochondria] | several | - | SLC29A1 | -
MAR08447 | cytidine [cytosol] → cytidine [nucleus] | several | - | - | - Closed in the default model.
MAR07722 | cytidine [cytosol] → cytidine [lysosome] | several | - | SLC29A3 | - Closed in the default model.
MAR06361 | cytidine [extracellular] + 2 Na+ [extracellular] → cytidine [cytosol] + 2 Na+ [cytosol] | several | - | SLC28A3 | 12856181 Closed in the default model.
MAR11397: Cytidine Transport in via Proton Symport, Reversible | cytidine [extracellular] + H+ [extracellular] → cytidine [cytosol] + H+ [cytosol] | several | - | SLC28A3 | - Closed in the default model.
MAR05008 | deoxyuridine [cytosol] ⇌ deoxyuridine [extracellular] | several | - | SLC29A1 or SLC29A2 | 12838422, 12006583, 14747464, 16595656, 17187757, 17279066, 7479738
MAR06352 | deoxyuridine [extracellular] + Na+ [extracellular] → deoxyuridine [cytosol] + Na+ [cytosol] | several | - | SLC28A2 or SLC28A1 or SLC28A3 | 12856181, 10772724 Closed in the default model.